Cardiolipin Biosynthesis CL(18:4(6Z,9Z,12Z,15Z)/22:6(4Z,7Z,10Z,13Z,16Z,19Z)/18:1(9Z)/20:2(11Z,14Z)) (SMP0343007)

Organism: Mus musculus
Category: Metabolite Pathway / Metabolic

Description:
Cardiolipin (CL) is an important component of the inner mitochondrial membrane where it constitutes about 20% of the total lipid composition. It is essential for the optimal function of numerous enzymes that are involved in mitochondrial energy metabolism (Wikipedia). Cardiolipin biosynthesis occurs mainly in the mitochondria, but there also exists an alternative synthesis route for CDP-diacylglycerol that takes place in the endoplasmic reticulum. This second route may supplement this pathway. All membrane-localized enzymes are coloured dark green in the image. First, dihydroxyacetone phosphate (or glycerone phosphate) from glycolysis is used by the cytosolic enzyme glycerol-3-phosphate dehydrogenase [NAD(+)] to synthesize sn-glycerol 3-phosphate. Second, the mitochondrial outer membrane enzyme glycerol-3-phosphate acyltransferase esterifies an acyl-group to the sn-1 position of sn-glycerol 3-phosphate to form 1-acyl-sn-glycerol 3-phosphate (lysophosphatidic acid or LPA). Third, the enzyme 1-acyl-sn-glycerol-3-phosphate acyltransferase converts LPA into phosphatidic acid (PA or 1,2-diacyl-sn-glycerol 3-phosphate) by esterifying an acyl-group to the sn-2 position of the glycerol backbone. PA is then transferred to the inner mitochondrial membrane to continue cardiolipin synthesis. Fourth, magnesium-dependent phosphatidate cytidylyltransferase catalyzes the conversion of PA into CDP-diacylglycerol. Fifth, CDP-diacylglycerol--glycerol-3-phosphate 3-phosphatidyltransferase synthesizes phosphatidylglycerophosphate (PGP). Sixth, phosphatidylglycerophosphatase and protein-tyrosine phosphatase dephosphorylates PGP to form phosphatidylglycerol (PG). Last, cardiolipin synthase catalyzes the synthesis of cardiolipin by transferring a phosphatidyl group from a second CDP-diacylglycerol to PG. It requires a divalent metal cation cofactor.

Proteins:
Glycerol-3-phosphate dehydrogenase [NAD(+)], cytoplasmic (Gpd1, P13707); Glycerol-3-phosphate dehydrogenase [NAD(+)], cytoplasmic (Gpd1, Q5DTS5); 1-Acyl-sn-glycerol-3-phosphate acyltransferase epsilon (Agpat5, Q9D1E8); 1-acyl-sn-glycerol-3-phosphate acyltransferase epsilon (Agpat5, Q8CGN6); Phosphatidate cytidylyltransferase 2 (Cds2, Q99L43); Phosphatidate cytidylyltransferase 2 (Cds2, Q6NSU1); CDP-diacylglycerol--glycerol-3-phosphate 3-phosphatidyltransferase, mitochondrial (Pgs1, Q8BHF7); CDP-diacylglycerol--glycerol-3-phosphate 3-phosphatidyltransferase, mitochondrial (Pgs1, Q8R4R7); Phosphatidylglycerophosphatase and protein-tyrosine phosphatase 1 (Ptpmt1, Q66GT5); Phosphatidylglycerophosphatase and protein-tyrosine phosphatase 1 (Ptpmt1, Q9D622); Glycerol-3-phosphate acyltransferase; Cardiolipin synthase

Genes in the diagram:
Gpam, Crls1

Metabolites:
Coenzyme A; Cytidine monophosphate; Cytidine triphosphate; Dihydroxyacetone phosphate; Docosahexaenoyl-CoA; Glycerol 3-phosphate; Hydrogen Ion; LysoPA(18:4(6Z,9Z,12Z,15Z)/0:0); NAD; NADH; PA(18:4(6Z,9Z,12Z,15Z)/22:6(4Z,7Z,10Z,13Z,16Z,19Z)); PG(16:0/16:0); Phosphate; Pyrophosphate; Stearidonoyl-CoA; Water

Reactions among these elements:
1. Dihydroxyacetone phosphate + NADH => Glycerol 3-phosphate + NAD; catalysed by Glycerol-3-phosphate dehydrogenase [NAD(+)], cytoplasmic (Gpd1)
2. Stearidonoyl-CoA + Glycerol 3-phosphate => Coenzyme A + LysoPA(18:4(6Z,9Z,12Z,15Z)/0:0); catalysed by Glycerol-3-phosphate acyltransferase (Gpam)
3. LysoPA(18:4(6Z,9Z,12Z,15Z)/0:0) + Docosahexaenoyl-CoA => Coenzyme A + PA(18:4(6Z,9Z,12Z,15Z)/22:6(4Z,7Z,10Z,13Z,16Z,19Z)); catalysed by 1-Acyl-sn-glycerol-3-phosphate acyltransferase epsilon

References:
PMID 3027100, PMID 3755721, PMID 3015943, PMID 1721057, PMID 16682971, PMID 16141072